1033739.3 (emmamglass/ProbioticsAndWomensHealth): Valine, leucine and isoleucine degradation
Organism: Kurthia massiliensis
19 reactions and 25 genes.
The model file names no subsystems; reactions are grouped by the subsystem or pathway that their identifiers have in BiGG, VMH, KEGG or MetaCyc, so a group may be only a fragment of its pathway.
Gene identifiers with a prefix, such as rst:ATY39_01775, appear to be sequence matches in KEGG and can belong to other species.

reaction | equation | compartment | EC | gene rule | PMID
3-Hydroxy-2-methylpropanoate:NAD+ oxidoreductase | (2R)-3-hydroxy-2-methylpropanoate + NAD <=> (2S)-2-methyl-3-oxopropanoate + NADH + H+ | cytosol | 1.1.1.31, 1.1.1.35 | rst:ATY39_01775 | -
Methylmalonate-Semialdehyde Dehydrogenase (Acylating) | NAD + CoA + (2S)-2-methyl-3-oxopropanoate <=> NADH + CO2 + Propionyl-CoA | cytosol | 1.2.1.27 | lys:LBYS11_03845 or lgy:T479_03940 | -
Acetyl-Coa C-Acyltransferase | CoA + 2-Methylacetoacetyl-CoA <=> Acetyl-CoA + Propionyl-CoA | cytosol | 2.3.1.16, 2.3.1.9 | kur:ASO14_670 or siv:SSIL_2633 | -
Propionyl-Coa Carboxylase | ATP + Propionyl-CoA + H2CO3 => ADP + Phosphate + H+ + D-methylmalonyl-CoA | cytosol | 6.4.1.3 | jme:EEW87_003765 or kur:ASO14_1298 | -
Methylmalonyl-Coa Epimerase | L-methylmalonyl-CoA <=> D-methylmalonyl-CoA | cytosol | 5.1.99.1 | kzo:NCTC404_02385 | -
(2S,3S)-3-hydroxy-2-methylbutanoyl-CoA:NAD+ oxidoreductase | 2-methyl-3-hydroxy-butyryl-CoA + NAD <=> 2-Methylacetoacetyl-CoA + NADH + H+ | cytosol | 1.1.1.178, 1.1.1.35 | gpb:HDN1F_11030 | -
Isovaleryl-Coa Dehydrogenase | Isovaleryl-CoA + FAD <=> Dimethylacryloyl-CoA + FADH2 | cytosol | 1.3.8.4, 1.3.99.10, 1.3.99.3 | gbi:PG2T_12580 or btk:BT9727_2327 or asg:FB03_05025 or siv:SSIL_2866 or oih:OB2667 or boz:DBV39_08730 | -
Enoyl-Coa Hydratase, 3-Hydroxyisovaleryl-Coa Forming | H2O + Dimethylacryloyl-CoA <=> 3-Hydroxyisovaleryl-CoA | cytosol | 4.2.1.17 | dex:HWD60_13890 | -
(R)-Methylmalonyl-Coa Coa-Carbonylmutase | L-methylmalonyl-CoA <=> Succinyl-CoA | cytosol | 5.4.99.2 | kur:ASO14_1286 or pfla:Pflav_041560 or lis:LIL_20263 or kur:ASO14_1287 | -
Valine Transaminase | L-Valine + 2-Oxoglutarate <=> 3-Methyl-2-oxobutanoate + L-Glutamate | cytosol | 2.6.1.42, 2.6.1.6 | lgy:T479_06420 | -
Isoleucine Transaminase | L-Isoleucine + 2-Oxoglutarate <=> 3MOP + L-Glutamate | cytosol | 2.6.1.42 | lgy:T479_06420 | -
BRANCHED-CHAINAMINOTRANSFERLEU-RXN | L-Leucine + 2-Oxoglutarate <=> 4MOP + L-Glutamate | cytosol | 2.6.1.42, 2.6.1.6, 2.6.1.67 | lgy:T479_06420 | -
3-methyl-2-oxobutanoate dehydrogenase, 4-Methyl-2-oxopentanoate transforming | TPP + H+ + 4MOP <=> 3-Methyl-1-hydroxybutyl-TPP + CO2 | cytosol | 1.2.4.4 | sta:STHERM_c19760 | -
3-methyl-2-oxobutanoate dehydrogenase, 3-Methyl-2-oxopentanoate transforming | TPP + H+ + 3MOP <=> 2-Methyl-1-hydroxybutyl-TPP + CO2 | cytosol | 1.2.4.4 | sta:STHERM_c19760 | -
3-methyl-2-oxobutanoate dehydrogenase | TPP + H+ + 3-Methyl-2-oxobutanoate <=> CO2 + 2-Methyl-1-hydroxypropyl-TPP | cytosol | 1.2.4.4 | sta:STHERM_c19760 | -
3-methyl-2-oxobutanoate dehydrogenase, 2-Methyl-1-hydroxypropyl-ThPP transforming | 2-Methyl-1-hydroxypropyl-TPP + Lipoamide <=> TPP + S-(2-Methylpropionyl)-dihydrolipoamide | cytosol | 1.2.4.4 | sta:STHERM_c19760 | -
(S)-Methylmalonate semialdehyde:NAD+ oxidoreductase | H2O + NAD + 3-Oxo-2-methylpropanoate <=> Methylmalonate + NADH + 2 H+ | cytosol | 1.2.1.3 | kur:ASO14_2327 or say:TPY_1318 or sld:T261_0279 | -
(S)-3-Hydroxyisobutyryl-CoA hydro-lyase | Methacrylyl-CoA + H2O <=> (S)-3-Hydroxyisobutyryl-CoA | cytosol | 4.2.1.17 | dex:HWD60_13890 | -
Unsaturated Acyl-Coa Hydratase | 2-methyl-3-hydroxy-butyryl-CoA <=> Tiglyl-CoA + H2O | cytosol | 4.2.1.17 | dex:HWD60_13890 | -